Oscillatoria-nigro-viridis (paromita98/RECONSTRUCTION-OF-GENOME-SCALE-METABOLIC-MODEL): photosynthesis light reactions
Organism: an organism or community that the file does not name
8 reactions and 13 genes.

1. Plastoquinol:oxidized-plastocyanin oxidoreductase, EC 7.1.1.6, 1.10.9.1
   Plastoquinol-1 + 2 Oxidized plastocyanin → 2 H+ + 2 Reduced plastocyanin + Plastoquinone-1  (cytosol)
   Genes: NC_019729_1_1654242_1653712

2. Plastoquinol:oxidized-plastocyanin oxidoreductase, EC 7.1.1.6, 1.10.9.1
   2 Oxidized plastocyanin + Plastoquinol-9 → 2 H+ + 2 Reduced plastocyanin + Plastoquinone A  (cytosol)
   Genes: NC_019729_1_1654242_1653712

3. photosystem II, EC 1.10.3.9
   2 H2O + 4 H+ + 2 Plastoquinone A + 4 hn → O2 + 2 plastoquinol A  (cytosol)
   Genes: NC_019729_1_1543758_1542703 or NC_019729_1_1593367_1594440 or NC_019729_1_1837635_1838708 or NC_019729_1_2101711_2102784 or NC_019729_1_2580123_2581196 or NC_019729_1_2734620_2733547 or NC_019729_1_2738215_2739288 or NC_019729_1_3543799_3544854 or NC_019729_1_5643340_5644413

4. plastoquinol-plastocyanin reductase, EC 7.1.1.6, 1.10.9.1
   2 Oxidized-Plastocyanins + plastoquinol A → 4 H+ + Plastoquinone A + 2 Plastocyanin-Reduced  (cytosol)
   Genes: NC_019729_1_1654242_1653712

5. plastocyanin:ferredoxin oxidoreductase (light-dependent), EC 1.97.1.12
   Oxidizedferredoxin + Plastocyanin-Reduced + hn → Reducedferredoxin + Oxidized-Plastocyanins  (cytosol)
   Genes: NC_019729_1_2409027_2406805 or NC_019729_1_2411432_2409141

6. Ferredoxin:NADP+ oxidoreductase, EC 1.18.1.2, 1.6.7.1
   H+ + NADP + 2 Reducedferredoxin → NADPH + 2 Oxidizedferredoxin  (cytosol)
   Genes: NC_019729_1_7004643_7003468

7. plastoquinol-plastocyanin reductase, EC 7.1.1.6, 1.10.9.1
   2 H+ [cytosol] + 2 Oxidized-Plastocyanins [cytosol] + (all-E)-2,3-dimethyl-5-(3,7,11,15,19,23,27,31,35-nonamethyl-2,6,10,14,18,22,26,30,34-hexatricontanonaenyl)-1,4-benzenediol [cytosol] → 4 H+ [extracellular space] + (all-E)-2,3-dimethyl-5-(3,7,11,15,19,23,27,31,35-nonamethyl-2,6,10,14,18,22,26,30,34-hexatricontanonaenyl)-2,5-cyclohexadiene-1-4-dione [cytosol] + 2 Plastocyanin-Reduced [cytosol]
   Genes: NC_019729_1_1654242_1653712

8. H2O:plastoquinone reductase (light-dependent), EC 1.10.3.9
   2 H2O [cytosol] + 4 H+ [cytosol] + 2 (all-E)-2,3-dimethyl-5-(3,7,11,15,19,23,27,31,35-nonamethyl-2,6,10,14,18,22,26,30,34-hexatricontanonaenyl)-2,5-cyclohexadiene-1-4-dione [cytosol] + hn [cytosol] → O2 [cytosol] + 4 H+ [extracellular space] + 2 (all-E)-2,3-dimethyl-5-(3,7,11,15,19,23,27,31,35-nonamethyl-2,6,10,14,18,22,26,30,34-hexatricontanonaenyl)-1,4-benzenediol [cytosol]
   Genes: NC_019729_1_1543758_1542703 or NC_019729_1_1593367_1594440 or NC_019729_1_1837635_1838708 or NC_019729_1_2101711_2102784 or NC_019729_1_2580123_2581196 or NC_019729_1_2734620_2733547 or NC_019729_1_2738215_2739288 or NC_019729_1_3543799_3544854 or NC_019729_1_5643340_5644413

Genes: NC_019729_1_7004643_7003468, NC_019729_1_1654242_1653712, NC_019729_1_1543758_1542703, NC_019729_1_1593367_1594440, NC_019729_1_1837635_1838708, NC_019729_1_2101711_2102784, NC_019729_1_2580123_2581196, NC_019729_1_2734620_2733547, NC_019729_1_2738215_2739288, NC_019729_1_3543799_3544854, NC_019729_1_5643340_5644413, NC_019729_1_2409027_2406805, NC_019729_1_2411432_2409141